Latilactobacillus_curvatus_ELA204029_testmultiplegenomes (TheMEMOLab/SalmonMicrobialGenomeAtlas_SMGA): Porphyrin and chlorophyll metabolism
Organism: Latilactobacillus curvatus
15 reactions and 4 genes.
The model file names no subsystems; reactions are grouped by the subsystem or pathway that their identifiers have in BiGG, VMH, KEGG or MetaCyc, so a group may be only a fragment of its pathway.

1. 5 aminolevulinate hydro lyase adding 5 aminolevulinate and cyclizing porphobilinogen forming (R_rxn00029), EC 4.2.1.24
   2 5-Amino-4-oxopentanoate => 2 H2O + H+ + Porphobilinogen  (cytosol)
   Genes: unknown gene

2. porphobilinogen 4 2 carboxyethyl 3 carboxymethylpyrrol 2 ylmethyltransferase hydrolysing (R_rxn00060), EC 2.5.1.61, 4.3.1.8
   H2O + 4 Porphobilinogen => 4 Ammonium + Hydroxymethylbilane  (cytosol)
   Genes: unknown gene

3. Hydroxymethylbilane hydro lyasecyclizing (R_rxn02264), EC 4.2.1.75
   Hydroxymethylbilane => H2O + Uroporphyrinogen III  (cytosol)
   Genes: unknown gene

4. S adenosyl L methionine uroporphyrin III C methyltransferase (R_rxn02287), EC 2.1.1.107
   2 S-Adenosyl-L-methionine + Uroporphyrinogen III => H+ + 2 S-Adenosyl-L-homocysteine + Dihydrosirohydrochlorin  (cytosol)
   Genes: unknown gene

5. S Adenosyl L methionine uroporphyrin III C methyltransferase (R_rxn02774), EC 1.3.1.76
   Nicotinamide adenine dinucleotide + Dihydrosirohydrochlorin => 2 H+ + Nicotinamide adenine dinucleotide - reduced + Sirohydrochlorin  (cytosol)
   Genes: unknown gene

6. S Adenosyl L methionine uroporphyrin III C methyltransferase (R_rxn02056), EC 4.99.1.4
   Fe2+ + Sirohydrochlorin => 2 H+ + Siroheme  (cytosol)
   Genes: unknown gene

7. protoheme ferro lyase protoporphyrin forming (R_rxn00224), EC 4.99.1.1
   Fe2+ + Protoporphyrin <=> 2 H+ + Protoheme  (cytosol)
   Genes: Latilactobacillus_curvatus_ELA204029__testmultiplegenomes.RAST.CDS.332 or Latilactobacillus_curvatus_ELA204029__testmultiplegenomes.RAST.CDS.331 or Latilactobacillus_curvatus_ELA204029__testmultiplegenomes.RAST.CDS.330

8. ATP cobIalamin Co beta adenosyltransferase (R_rxn01084), EC 2.5.1.17
   ATP + Cob(I)alamin => Inorganic triphosphate + Adenosylcobalamin  (cytosol)
   Genes: Latilactobacillus_curvatus_ELA204029__testmultiplegenomes.RAST.CDS.1351

9. Nicotinate nucleotide dimethylbenzimidazole phospho D ribosyltransferase (R_rxn02897), EC 2.4.2.21
   Nicotinate D-ribonucleotide + 5,6-Dimethylbenzimidazole => H+ + Nicotinate + N1-(5-Phospho-alpha-D-ribosyl)-5,6-dimethylbenzimidazole  (cytosol)
   Genes: unknown gene

10. R04594 (R_rxn03150), EC 3.1.3.73
   H2O + N1-(5-Phospho-alpha-D-ribosyl)-5,6-dimethylbenzimidazole => Phosphate + N1-(alpha-D-ribosyl)-5,6-dimethylbenzimidazole  (cytosol)
   Genes: unknown gene

11. R05223 (R_rxn03538), EC 2.7.8.26
   N1-(alpha-D-ribosyl)-5,6-dimethylbenzimidazole + Adenosine-GDP-cobinamide => H+ + GMP + Adenosylcobalamin  (cytosol)
   Genes: unknown gene

12. ATP cobIyrinic acid a c diamide Cobeta adenosyltransferase (R_rxn03535), EC 2.5.1.17
   ATP + H+ + Cob(I)yrinate a,c diamide => Inorganic triphosphate + Adenosyl cobyrinate diamide  (cytosol)
   Genes: Latilactobacillus_curvatus_ELA204029__testmultiplegenomes.RAST.CDS.1351

13. ATP cobinamide Cobeta adenosyltransferase (R_rxn05029), EC 2.5.1.17
   ATP + H+ + Cobinamide => Inorganic triphosphate + Adenosyl cobinamide  (cytosol)
   Genes: Latilactobacillus_curvatus_ELA204029__testmultiplegenomes.RAST.CDS.1351

14. R05221 (R_rxn03536), EC 2.7.1.156
   ATP + Adenosyl cobinamide => ADP + H+ + Adenosyl cobinamide phosphate  (cytosol)
   Genes: unknown gene

15. R05222 (R_rxn03537), EC 2.7.7.62
   GTP + Adenosyl cobinamide phosphate => H+ + Diphosphate + Adenosine-GDP-cobinamide  (cytosol)
   Genes: unknown gene